MegaModel for ASV00071;seqs=462564;samples=479 from 1 members (ModelSEED/MicrobiomeNotebooks): Butanoate metabolism
Organism: Coprococcus comes ATCC 27758
6 reactions and 4 genes.
The model file names no subsystems; reactions are grouped by the subsystem or pathway that their identifiers have in BiGG, VMH, KEGG or MetaCyc, so a group may be only a fragment of its pathway.

- (S)-3-hydroxybutanoyl-CoA(4-) ⇌ (R)-3-hydroxybutanoyl-CoA(4-) in the cytosol. (S)-3-Hydroxybutanoyl-coa[c] 3-epimerase (EC 5.1.2.3), no gene assigned.
- crotonoyl-CoA(4-) + H+ + NADH → Butanoyl-CoA + NAD+ in the cytosol. acyl-CoA dehydrogenase (butanoyl-CoA), encoded by 470146.3.peg.1558.
- Oxidized ferredoxin + crotonoyl-CoA(4-) + 2 H+ + 2 NADH ⇌ Reduced ferredoxin + Butanoyl-CoA + 2 NAD+ in the cytosol. Conversion of crotonoyl-CoA to butyryl-CoA by Bcd-Etf complex, no gene assigned.
- Butanoyl-CoA + phosphate ⇌ Butanoyl phosphate + CoA in the cytosol. Phosphate butyryltransferase (EC 2.3.1.19), encoded by 470146.3.peg.1562.
- Butyrate + ATP ⇌ Butanoyl phosphate + ADP in the cytosol. Butyrate kinase, reversible (EC 2.7.2.7), encoded by 470146.3.peg.1563 and 470146.3.peg.1564.
- Reduced ferredoxin [cytosol] + NAD+ [cytosol] ⇌ Oxidized ferredoxin [cytosol] + H+ [extracellular space] + NADH [cytosol]. Ferredoxin:NAD oxidoreductase, generating a proton motive force (EC 1.18.1.3), no gene assigned.

Genes: 470146.3.peg.1558, 470146.3.peg.1563, 470146.3.peg.1564, 470146.3.peg.1562